Lactobacillus murinus strain KM-1 (Tjmoutinho/Lactobacillus): Butanoate metabolism
Organism: Ligilactobacillus murinus
3 reactions and 2 genes.
The model file names no subsystems; reactions are grouped by the subsystem or pathway that their identifiers have in BiGG, VMH, KEGG or MetaCyc, so a group may be only a fragment of its pathway.

1. (R,R)-Butane-2,3-diol:NAD+ oxidoreductase (rxn02112_c), EC 1.1.1.4
   NAD + BDOH <-> NADH + H+ + ACTN  (cytosol)
   Genes: 1622_._16_._peg_._1919

2. (R)-Acetoin racemase (rxn02115_c), EC 5.1.2.4
   ACTN <-> (S)-Acetoin  (cytosol)
   Genes: 1622_._16_._peg_._1356

3. Acetoin:NAD+ oxidoreductase (rxn01685_c), EC 1.1.1.-, 1.1.1.304, 1.1.1.5
   NAD + ACTN <-> NADH + H+ + DTYL  (cytosol)
   Genes: 1622_._16_._peg_._1919